reductive TCA cycle II in an organism or community that the file does not name
Subsystem of ec042 (PaulineGHG/aucomana), a genome-scale metabolic model of an organism or community that the file does not name. It holds 8 reactions and 20 genes.

reaction | equation | compartment | EC | gene rule | PMID
aconitate hydratase 1 (citrate hydro-lyase 1) | citrate <-> cis-aconitate + H2O | cytosol | - | (EC042_0117) or (EC042_1401) or (EC042_0790) | -
cis-aconitate hydratase | cis-aconitate + H2O <-> D-threo-isocitrate | cytosol | - | (EC042_0117) or (EC042_1401) or (EC042_0790) | -
fumarate hydratase class I, aerobic | (S)-malate <-> H2O + fumarate | cytosol | - | (EC042_1780) or (EC042_1779) or (EC042_4487) or (EC042_0749) | -
fumarate reductase | a menaquinol + fumarate <-> a menaquinone + succinate | cytosol | - | (EC042_4630) or (EC042_4627) or (EC042_4628) or (EC042_4629) | -
succinyl-CoA synthetase beta chain | succinate + coenzyme A + ATP <-> succinyl-CoA + ADP + phosphate | cytosol | - | (EC042_0745) or (EC042_0746) | -
NAD-dependent malic enzyme | (S)-malate + NAD+ <-> oxaloacetate + NADH + H+ | cytosol | - | (EC042_3521) or (EC042_1612) or (EC042_0891) or (EC042_2451) or (EC042_3881) | -
citrate lyase beta chain | (3S)-citryl-CoA <-> oxaloacetate + acetyl-CoA | cytosol | - | EC042_0653 | -
pyruvate oxidoreductase | 2 an oxidized ferredoxin [iron-sulfur] cluster + pyruvate + coenzyme A <-> acetyl-CoA + CO2 + 2 a reduced ferredoxin [iron-sulfur] cluster + H+ | cytosol | - | EC042_1068 | -